Aminobenzoate degradation in Pseudomonas stutzeri CCUG 29243
Subsystem of Path2Models BMID000000142115, a genome-scale metabolic model of Pseudomonas stutzeri CCUG 29243. It holds 4 reactions and 7 genes.
The model assigns no subsystems; reactions are grouped by the KEGG pathway of their KEGG reaction, so a group may be only a fragment of its pathway. Arrows are two-way because the pipeline did not curate directions.

1. (S)-3-Hydroxybutanoyl-CoA hydro-lyase (MNXR1863_i), EC 4.2.1.-, 4.2.1.116, 4.2.1.17, 4.2.1.55
   H2O + crotonoyl-CoA(4-) <-> (S)-3-hydroxybutanoyl-CoA(4-)  (intracellular)
   Genes: A458_09075 or A458_09540 or A458_11210 or A458_12155

2. 4-Nitrophenyl phosphate phosphohydrolase (MNXR6332_i), EC 3.1.3.1, 3.1.3.2, 3.1.3.41
   H2O + 4-nitrophenyl phosphate <-> H(+) + 4-nitrophenolate + phosphate  (intracellular)
   Genes: A458_03030

3. Acylamide aminohydrolase (MNXR9831_i), EC 3.5.1.13, 3.5.1.4, 3.5.5.1
   H2O + benzamide <-> NH4(+) + benzoate  (intracellular)
   Genes: A458_07935

4. 4-Hydroxybenzoate:CoA ligase (AMP-forming) (MNXR8588_i), EC 6.2.1.27
   diphosphate(3-) + AMP + 4-hydroxybenzoyl-CoA(4-) <-> CoA + 4-hydroxybenzoate + ATP  (intracellular)
   Genes: A458_14700

Genes: A458_09075, A458_09540, A458_11210, A458_12155, A458_03030, A458_07935, A458_14700